Path2Models BMID000000141769: Glycerophospholipid metabolism
Organism: Acetobacter pasteurianus IFO 3283-32
22 reactions and 17 genes.
The model assigns no subsystems; reactions are grouped by the KEGG pathway of their KEGG reaction, so a group may be only a fragment of its pathway. Arrows are two-way because the pipeline did not curate directions.

reaction | equation | compartment | EC | gene rule | PMID
CDP-diacylglycerol:L-serine 3-phosphatidyltransferase | H(+) + CMP + 3-sn-phosphatidyl-L-serine <=> a CDP-diacylglycerol + L-serine | intracellular | 2.7.8.8 | APA32_07820 | -
CTP:phosphatidate cytidyltransferase | H(+) + diphosphate(3-) + a CDP-diacylglycerol <=> H(+) + a 1,2-diacylglycerol-3-phosphate + CTP(3-) | intracellular | 2.7.7.41 | APA32_06530 | -
acyl-CoA:1-acyl-sn-glycerol-3-phosphate 2-O-acyltransferase | a 1,2-diacylglycerol-3-phosphate + CoA <=> 1-acyl-sn-glycerol 3-phosphate + acyl-CoA | intracellular | 2.3.1.51 | APA32_07720 or APA32_10790 | -
acyl-CoA:sn-glycerol-3-phosphate 1-O-acyltransferase | CoA + 1-acyl-sn-glycerol 3-phosphate <=> acyl-CoA + sn-glycerol 3-phosphate(2-) | intracellular | 2.3.1.15 | APA32_07590 or APA32_17010 | -
Phosphatidylglycerol cholinephosphohydrolase | H2O + sn-glycerol 3-phosphate(2-) <=> H(+) + 1,2-diacyl-sn-glycerol + sn-glycerol 3-phosphate(2-) | intracellular | 3.1.4.3 | APA32_15180 | -
Phosphatidylcholine cholinephosphohydrolase | H(+) + choline phosphate + 1,2-diacyl-sn-glycerol <=> a 1,2-diacyl-sn-glycero-3-phosphocholine + H2O | intracellular | 3.1.4.3 | APA32_15180 | -
S-Adenosyl-L-methionine:phosphatidyl-N-dimethylethanolamine N-methyltransferase | H(+) + a 1,2-diacyl-sn-glycero-3-phosphocholine + S-adenosyl-L-homocysteine <=> S-adenosyl-L-methionine + phosphatidyl-N,N-dimethylethanolamine | intracellular | 2.1.1.16, 2.1.1.71 | APA32_16840 | -
S-Adenosyl-L-methionine:phosphatidyl-N-methylethanolamine N-methyltransferase | H(+) + S-adenosyl-L-homocysteine + phosphatidyl-N,N-dimethylethanolamine <=> S-adenosyl-L-methionine + phosphatidyl-N-methylethanolamine | intracellular | 2.1.1.16, 2.1.1.71 | APA32_16840 | -
S-Adenosyl-L-methionine:phosphatidylethanolamine N-methyltransferase | H(+) + S-adenosyl-L-homocysteine + phosphatidyl-N-methylethanolamine <=> S-adenosyl-L-methionine + sn-glycero-3-phosphoethanolamine zwitterion | intracellular | 2.1.1.17 | APA32_16840 | -
sn-Glycero-3-phosphoethanolamine glycerophosphohydrolase | H2O + sn-glycero-3-phosphoethanolamine zwitterion <=> H(+) + ethanolamine + sn-glycerol 3-phosphate(2-) | intracellular | 3.1.4.2, 3.1.4.46 | APA32_40680 | -
ethanolamine ammonia-lyase (acetaldehyde-forming) | NH4(+) + acetaldehyde <=> ethanolamine | intracellular | 4.3.1.7 | APA32_01370 or APA32_01380 | -
L-1-phosphatidylethanolamine:L-serine phosphatidyltransferase | ethanolamine + 3-sn-phosphatidyl-L-serine <=> sn-glycero-3-phosphoethanolamine zwitterion + L-serine | intracellular | 2.7.8.29 | APA32_07830 | -
Phosphatidylethanolamine ethanolaminephosphohydrolase | H2O + sn-glycero-3-phosphoethanolamine zwitterion <=> phosphoethanolamine + 1,2-diacyl-sn-glycerol | intracellular | 3.1.4.3 | APA32_15180 | -
Phsophatidyl-L-serine carboxy-lyase | H(+) + 3-sn-phosphatidyl-L-serine <=> CO(2) + sn-glycero-3-phosphoethanolamine zwitterion | intracellular | 4.1.1.65 | APA32_07830 | -
sn-Glycerol-3-phosphate:NAD+ 2-oxidoreductase | H(+) + NADH(2-) + glycerone phosphate <=> sn-glycerol 3-phosphate(2-) + NAD(+) | intracellular | 1.1.1.261, 1.1.1.8, 1.1.1.94 | APA32_04490 | -
sn-Glycerol-3-phosphate:NADP+ 2-oxidoreductase | H(+) + NADPH + glycerone phosphate <=> NADP(+) + sn-glycerol 3-phosphate(2-) | intracellular | 1.1.1.261, 1.1.1.94 | APA32_04490 | -
sn-Glycerol-3-phosphate:(acceptor) 2-oxidoreductase | H(+) + sn-glycerol 3-phosphate(2-) + FAD <=> H(+) + FADH2 + glycerone phosphate | intracellular | 1.1.5.3, 1.1.99.5 | APA32_12570 | -
Phosphatidylglycerophosphate phosphohydrolase | H2O + 3-(3-sn-phosphatidyl)-sn-glycerol 1-phosphate <=> sn-glycerol 3-phosphate(2-) + phosphate | intracellular | 3.1.3.27 | APA32_12100 | -
sn-Glycero-3-phosphocholine glycerophosphohydrolase | H2O + L-alpha-glycerophosphocholine <=> H(+) + sn-glycerol 3-phosphate(2-) + choline | intracellular | 3.1.4.2, 3.1.4.46 | APA32_40680 | -
CDP-diacylglycerol:sn-glycerol-3-phosphate 3-phosphatidyltransferase | H(+) + CMP + 3-(3-sn-phosphatidyl)-sn-glycerol 1-phosphate <=> a CDP-diacylglycerol + sn-glycerol 3-phosphate(2-) | intracellular | 2.7.8.5 | APA32_10860 | -
CDP-diacylglycerol:phosphatidylglycerol 3-phosphatidyltransferase | H(+) + CMP + a cardiolipin <=> a CDP-diacylglycerol + sn-glycerol 3-phosphate(2-) | intracellular | 2.7.8.-, 2.7.8.5 | APA32_11980 | -
R07390 | alditol + a cardiolipin <=> 2 sn-glycerol 3-phosphate(2-) | intracellular | 2.7.8.- | APA32_11980 | -

Genes: APA32_07820, APA32_07720, APA32_10790, APA32_07590, APA32_17010, APA32_15180, APA32_40680, APA32_04490, APA32_12570, APA32_01370, APA32_01380, APA32_12100, APA32_06530, APA32_07830, APA32_16840, APA32_10860, APA32_11980